Exchange and demand reactions in Gardnerella pickettii JCP8017B
Subsystem of 1261063.4 (emmamglass/Gardnerella_Pangenome), a genome-scale metabolic model of Gardnerella pickettii JCP8017B. It holds 49 reactions.

Boundary reactions, extracellular, both ways: Mg; 3MOP; Glycerophosphoglycerol; TPP; Co3+; Na+; fe3; ps_BS; Squalene 2,3-oxide; Manganese(IV) oxide; L-Histidine; K+; Ca2+; Dethiobiotin; FADH2; 4MOP; alpha-Ribazole; Tetrathionate; Phosphate; H+; O2; Ubiquinol-8; methymenaquinol 7; L-Alanine; L-Arginine; L-Asparagine; L-Aspartate; L-Cysteine; L-Glutamine; L-Glutamate; Glycine; L-Isoleucine; L-Leucine; L-Lysine; L-Methionine; L-Phenylalanine; L-Proline; L-Serine; L-Threonine; L-Tryptophan; L-Tyrosine; L-Valine; D-Glucose; Co2+; Mn2+; Fe2+; Cl-; Histidine.

Boundary reactions, cytosol, leaves the system: Biomass.